2702.521 (emmamglass/bacterialvaginosis_interactions): Pentose phosphate pathway
Organism: Gardnerella vaginalis
14 reactions and 20 genes.
The model file names no subsystems; reactions are grouped by the subsystem or pathway that their identifiers have in BiGG, VMH, KEGG or MetaCyc, so a group may be only a fragment of its pathway.
Identifiers like gvg:HMPREF0421_21326 are KEGG genes, often of other species, which seem to stand in for this genome's matching genes.

- NADP + beta-D-Glucose 6-phosphate <=> 6-phospho-D-glucono-1-5-lactone + NADPH + H+ in the cytosol. 6-phosphoglucose dehydrogenase (EC 1.1.1.49), encoded by gvg:HMPREF0421_21326.
- H2O + 6-phospho-D-glucono-1-5-lactone <=> 6-Phospho-D-gluconate + H+ in the cytosol. 6-Phosphogluconolactonase (EC 3.1.1.31), encoded by gvg:HMPREF0421_21328.
- NADP + 6-Phospho-D-gluconate <=> NADPH + CO2 + D-Ribulose5-phosphate in the cytosol. Phosphogluconate Dehydrogenase (Decarboxylating) (EC 1.1.1.351, 1.1.1.44), encoded by gvg:HMPREF0421_21329 or gvg:HMPREF0421_20299 or snu:SPNA45_01674.
- ribose-5-phosphate <=> D-Ribulose5-phosphate in the cytosol. 5-phosphoribose isomerase (EC 5.3.1.6), encoded by gvh:HMPREF9231_1170.
- D-Ribulose5-phosphate <=> D-Xylulose5-phosphate in the cytosol. Erythrose-4-Phosphate Epimerase (EC 5.1.3.1), encoded by gvh:HMPREF9231_0758.
- D-Xylulose5-phosphate + Phosphate => H2O + Glyceraldehyde3-phosphate + Acetylphosphate in the cytosol. D-Xylulose 5-Phosphate D-Glyceraldehyde-3-Phosphate-Lyase (Adding Phosphate; Acetyl-Phosphate-Forming) (EC 4.1.2.22, 4.1.2.9), encoded by gvg:HMPREF0421_20576.
- Glyceraldehyde3-phosphate + Sedoheptulose7-phosphate <=> D-fructose-6-phosphate + D-Erythrose4-phosphate in the cytosol. Transaldolase (EC 2.2.1.2), encoded by gvg:HMPREF0421_20790.
- D-Xylulose5-phosphate + D-Erythrose4-phosphate <=> Glyceraldehyde3-phosphate + 6-O-phosphonato-beta-D-fructofuranose in the cytosol. D-Fructose 6-phosphate:D-glyceraldehyde-3-phosphate glycolaldehyde transferase (EC 2.2.1.1), encoded by apv:Apar_0129 or gva:HMPREF0424_0902.
- D-Xylulose5-phosphate + alpha-D-Ribose 5-phosphate <=> Glyceraldehyde3-phosphate + Sedoheptulose7-phosphate in the cytosol. Transketolase (EC 2.2.1.1), encoded by apv:Apar_0129 or gva:HMPREF0424_0902.
- GLCN + ATP <=> ADP + H+ + 6-Phospho-D-gluconate in the cytosol. Gluconokinase (EC 2.7.1.12), encoded by gvg:HMPREF0421_20297.
- Ribose 1-phosphate <=> alpha-D-Ribose 5-phosphate in the cytosol. Phosphoglucomutase (EC 5.4.2.2, 5.4.2.7), encoded by gva:HMPREF0424_0298 or stur:STURON_00823.
- ATP + D-Ribose <=> ADP + H+ + ribose-5-phosphate in the cytosol. Ribokinase (EC 2.7.1.15), encoded by acac:EYQ97_09265 or phau:PH4a_17015 or gvh:HMPREF9231_0377 or hbo:Hbor_09670.
- ATP + ribose-5-phosphate <=> AMP + H+ + PRPP in the cytosol. 5-phosphoribose pyrophosphorylase (EC 2.7.6.1), encoded by gvh:HMPREF9231_0708 or gvh:HMPREF9231_0378.
- deoxyribose-5-phosphate + ADP + H+ <=> Thyminose + ATP in the cytosol. Deoxyribokinase (EC 2.7.1.15), encoded by acac:EYQ97_09265 or phau:PH4a_17015 or gvh:HMPREF9231_0377 or hbo:Hbor_09670.

Genes: gvg:HMPREF0421_20790, gvg:HMPREF0421_21326, gva:HMPREF0424_0298, stur:STURON_00823, acac:EYQ97_09265, phau:PH4a_17015, gvh:HMPREF9231_0377, hbo:Hbor_09670, gvh:HMPREF9231_1170, gvg:HMPREF0421_20576, gvh:HMPREF9231_0708, gvh:HMPREF9231_0378, gvg:HMPREF0421_21328, gvh:HMPREF9231_0758, apv:Apar_0129, gva:HMPREF0424_0902, gvg:HMPREF0421_21329, gvg:HMPREF0421_20299, snu:SPNA45_01674, gvg:HMPREF0421_20297